Heme synthesis in Campylobacter jejuni subsp jejuni LMG 23216
Subsystem of AGORA2 Campylobacter jejuni subsp jejuni LMG 23216, a genome-scale metabolic model of Campylobacter jejuni subsp jejuni LMG 23216, version 2.01. It holds 8 reactions and 7 genes.

reaction | equation | compartment | EC | gene rule | PMID
FCLTc: Ferrochelatase, Cytosol | Fe2+ + Protoporphyrin → 2 H+ + Protoheme | cytosol | - | CJE100_RS03885 | -
G1SAT: glutamate-1-semialdehyde aminotransferase | L-Glutamate 1-semialdehyde ⇌ 5-Amino-4-oxopentanoate | cytosol | 5.4.3.8 | - | -
PPBNGS: Porphobilinogen Synthase | 2 5-Amino-4-oxopentanoate → 2 H2O + H+ + Porphobilinogen | cytosol | 4.2.1.24 | - | -
HMBS: Hydroxymethylbilane Synthase | H2O + 4 Porphobilinogen → Hydroxymethylbilane + 4 Ammonium | cytosol | 2.5.1.61, 4.3.1.8 | CJE100_RS04075 | -
UPP3S: Uroporphyrinogen-Iii Synthase | Hydroxymethylbilane → H2O + Uroporphyrinogen III | cytosol | 4.2.1.75 | (WP_002870540.1 or CJE100_RS06675) or WP_002870615.1 | -
UPPDC1: Uroporphyrinogen Decarboxylase (Uroporphyrinogen Iii) | 4 H+ + Uroporphyrinogen III → 4 CO2 + Coproporphyrinogen III | cytosol | 4.1.1.37 | CJE100_RS03710 | -
CPPPGO: Coproporphyrinogen Oxidase (O2 Required) | Coproporphyrinogen III + 2 H+ + O2 → 2 CO2 + 2 H2O + Protoporphyrinogen IX | cytosol | 1.3.3.3 | CJE100_RS04255 | -
UPPDC2b: uroporphyrinogen decarboxylase (uroporphyrinogen I) | UroporphyrinogenI + 4 H+ → 4 CO2 + Coproporphyrinogen I | cytosol | 4.1.1.37 | CJE100_RS03710 | -